One subsystem of AGORA 1.03 Methylobacterium radiotolerans JCM 2831, a genome-scale metabolic model of Methylobacterium radiotolerans JCM 2831: 11 reactions and 28 genes.

1. Alanine Racemase, EC 5.1.1.1
   L-alanine <=> D-alanine  (cytosol)
   Genes: 426355.14.peg.3987 or 426355.14.peg.4890

2. D-alanine--D-alanine ligase (EC 6.3.2.4)
   2 D-alanine + ATP => ADP + D-Alanyl-D-alanine + proton + hydrogenphosphate  (cytosol)
   Genes: unknown gene

3. D-Amino acid dehydrogenase, EC 1.4.99.1
   D-alanine + Flavin adenine dinucleotide oxidized + Water => Flavin adenine dinucleotide reduced + Ammonium + pyruvate  (cytosol)
   Genes: g.1428.peg.5195 or g.1428.peg.954 or g.1428.peg.4989

4. ala-L[c]:3-oxopropanoate aminotransferase
   2-methyl-3-oxopropanoate + L-alanine <=> (S)-3-aminoisobutyric acid + pyruvate  (cytosol)
   Genes: g.1428.peg.6143 or g.1428.peg.2270 or g.1428.peg.709

5. N-Acetyl-L-Aspartate Amidohydrolase, EC 3.5.1.14, 3.5.1.15
   N-acetyl-L-aspartate(2-) + Water => acetate + L-aspartate(1-)  (cytosol)
   Genes: g.1428.peg.63

6. argininosuccinate synthase, reversible
   L-aspartate(1-) + ATP + L-citrulline <=> AMP + N(omega)-(L-Arginino)succinate + proton + Diphosphate  (cytosol)
   Genes: 426355.14.peg.639

7. Argininosuccinate Lyase, EC 4.3.2.1
   N(omega)-(L-Arginino)succinate <=> L-argininium(1+) + Fumarate  (cytosol)
   Genes: 426355.14.peg.4587 or 426355.14.peg.660

8. Asparagine Synthase (Glutamine-Hydrolysing), EC 6.3.5.4
   L-aspartate(1-) + ATP + L-glutamine + Water => AMP + L-asparagine + L-glutamate(1-) + proton + Diphosphate  (cytosol)
   Genes: 426355.14.peg.3260

9. L-Asparagine Amidohydrolase / Cyanoamino Acid Metabolism / Nitrogen Metabolism Ec:3.5.1.1 Ec:3.5.1.38
   L-asparagine + Water => L-aspartate(1-) + Ammonium  (cytosol)
   Genes: 426355.14.peg.3502 or 426355.14.peg.4119

10. L-aspartase, EC 4.3.1.1
   L-aspartate(1-) => Fumarate + Ammonium  (cytosol)
   Genes: 426355.14.peg.160

11. Aspartate Transaminase, EC 2.6.1.1
   2-Oxoglutarate + L-aspartate(1-) <=> L-glutamate(1-) + Oxaloacetate  (cytosol)
   Genes: 426355.14.peg.1842 or 426355.14.peg.1989 or 426355.14.peg.2120 or 426355.14.peg.271 or 426355.14.peg.2767 or 426355.14.peg.3361 or 426355.14.peg.3550 or 426355.14.peg.4399 or 426355.14.peg.4825 or 426355.14.peg.4998 or 426355.14.peg.5144 or 426355.14.peg.691

Genes: 426355.14.peg.3987, 426355.14.peg.4890, 426355.14.peg.4587, 426355.14.peg.660, 426355.14.peg.639, 426355.14.peg.3260, 426355.14.peg.160, 426355.14.peg.1842, 426355.14.peg.1989, 426355.14.peg.2120, 426355.14.peg.271, 426355.14.peg.2767, 426355.14.peg.3361, 426355.14.peg.3550, 426355.14.peg.4399, 426355.14.peg.4825, 426355.14.peg.4998, 426355.14.peg.5144, 426355.14.peg.691, g.1428.peg.5195, g.1428.peg.954, g.1428.peg.4989, g.1428.peg.6143, g.1428.peg.2270, g.1428.peg.709, g.1428.peg.63, 426355.14.peg.3502, 426355.14.peg.4119

Subsystem: Alanine and aspartate metabolism